Cardiolipin Biosynthesis CL(18:2(9Z,12Z)/22:6(4Z,7Z,10Z,13Z,16Z,19Z)/20:4(5Z,8Z,11Z,14Z)/20:4(5Z,8Z,11Z,14Z)) (SMP0071954, PW072970)

Organism: Mus musculus
Category: Metabolic
Propagated by homology from PW030418

Description
Cardiolipin (CL) is an important component of the inner mitochondrial membrane where it constitutes about 20% of the total lipid composition. It is essential for the optimal function of numerous enzymes that are involved in mitochondrial energy metabolism (Wikipedia). Cardiolipin biosynthesis occurs mainly in the mitochondria, but there also exists an alternative synthesis route for CDP-diacylglycerol that takes place in the endoplasmic reticulum. This second route may supplement this pathway. All membrane-localized enzymes are coloured dark green in the image. First, dihydroxyacetone phosphate (or glycerone phosphate) from glycolysis is used by the cytosolic enzyme glycerol-3-phosphate dehydrogenase [NAD(+)] to synthesize sn-glycerol 3-phosphate. Second, the mitochondrial outer membrane enzyme glycerol-3-phosphate acyltransferase esterifies an acyl-group to the sn-1 position of sn-glycerol 3-phosphate to form 1-acyl-sn-glycerol 3-phosphate (lysophosphatidic acid or LPA). Third, the enzyme 1-acyl-sn-glycerol-3-phosphate acyltransferase converts LPA into phosphatidic acid (PA or 1,2-diacyl-sn-glycerol 3-phosphate) by esterifying an acyl-group to the sn-2 position of the glycerol backbone. PA is then transferred to the inner mitochondrial membrane to continue cardiolipin synthesis. Fourth, magnesium-dependent phosphatidate cytidylyltransferase catalyzes the conversion of PA into CDP-diacylglycerol. Fifth, CDP-diacylglycerol--glycerol-3-phosphate 3-phosphatidyltransferase synthesizes phosphatidylglycerophosphate (PGP). Sixth, phosphatidylglycerophosphatase and protein-tyrosine phosphatase dephosphorylates PGP to form phosphatidylglycerol (PG). Last, cardiolipin synthase catalyzes the synthesis of cardiolipin by transferring a phosphatidyl group from a second CDP-diacylglycerol to PG. It requires a divalent metal cation cofactor.

Proteins
Glycerol-3-phosphate acyltransferase 1, mitochondrial (Gpam, Q61586); Phosphatidylglycerophosphatase and protein-tyrosine phosphatase 1 (Ptpmt1, Q66GT5); CDP-diacylglycerol--glycerol-3-phosphate 3-phosphatidyltransferase, mitochondrial (Pgs1, Q8BHF7); Phosphatidate cytidylyltransferase 2 (Cds2, Q99L43); 1-acyl-sn-glycerol-3-phosphate acyltransferase epsilon (Agpat5, Q9D1E8); Cardiolipin synthase (CMP-forming) (Crls1, Q80ZM8); Glycerol-3-phosphate dehydrogenase [NAD(+)], cytoplasmic (Gpd1, P13707)

Metabolites
CDP-DG(18:2(9Z,12Z)/22:6(4Z,7Z,10Z,13Z,16Z,19Z)); CDP-DG(20:4(5Z,8Z,11Z,14Z)/20:4(5Z,8Z,11Z,14Z)); CL(18:2(9Z,12Z)/22:6(4Z,7Z,10Z,13Z,16Z,19Z)/20:4(5Z,8Z,11Z,14Z)/20:4(5Z,8Z,11Z,14Z)); Coenzyme A; Cytidine monophosphate; Cytidine triphosphate; Dihydroxyacetone phosphate; Docosahexaenoyl-CoA; Glycerol 3-phosphate; Hydrogen Ion; LPA(18:2(9Z,12Z)/0:0); Linoleoyl-CoA; NAD; NADH; PA(18:2(9Z,12Z)/22:6(4Z,7Z,10Z,13Z,16Z,19Z)); PG(18:2(9Z,12Z)/22:6(4Z,7Z,10Z,13Z,16Z,19Z)); PGP(18:2(9Z,12Z)/22:6(4Z,7Z,10Z,13Z,16Z,19Z)); Phosphate; Pyrophosphate; Water

Steps
1. NADH + Dihydroxyacetone phosphate + Hydrogen Ion => NAD + Glycerol 3-phosphate; enzyme: Glycerol-3-phosphate dehydrogenase [NAD(+)], cytoplasmic (Gpd1)
2. Linoleoyl-CoA + Glycerol 3-phosphate => Coenzyme A + LPA(18:2(9Z,12Z)/0:0); enzyme: Glycerol-3-phosphate acyltransferase 1, mitochondrial (Gpam)
3. Docosahexaenoyl-CoA + LPA(18:2(9Z,12Z)/0:0) => Coenzyme A + PA(18:2(9Z,12Z)/22:6(4Z,7Z,10Z,13Z,16Z,19Z)); enzyme: 1-acyl-sn-glycerol-3-phosphate acyltransferase epsilon (Agpat5)
4. Transport: PA(18:2(9Z,12Z)/22:6(4Z,7Z,10Z,13Z,16Z,19Z)) [Mitochondrial Outer Membrane] => PA(18:2(9Z,12Z)/22:6(4Z,7Z,10Z,13Z,16Z,19Z)) [Mitochondrial Inner Membrane]
5. Cytidine triphosphate + PA(18:2(9Z,12Z)/22:6(4Z,7Z,10Z,13Z,16Z,19Z)) => CDP-DG(18:2(9Z,12Z)/22:6(4Z,7Z,10Z,13Z,16Z,19Z)) + Pyrophosphate; enzyme: Phosphatidate cytidylyltransferase 2 (Cds2); EC 2.7.7.41
6. CDP-DG(18:2(9Z,12Z)/22:6(4Z,7Z,10Z,13Z,16Z,19Z)) + Glycerol 3-phosphate => Cytidine monophosphate + PGP(18:2(9Z,12Z)/22:6(4Z,7Z,10Z,13Z,16Z,19Z)); enzyme: CDP-diacylglycerol--glycerol-3-phosphate 3-phosphatidyltransferase, mitochondrial (Pgs1); EC 2.7.8.5
7. Water + PGP(18:2(9Z,12Z)/22:6(4Z,7Z,10Z,13Z,16Z,19Z)) => PG(18:2(9Z,12Z)/22:6(4Z,7Z,10Z,13Z,16Z,19Z)) + Phosphate; enzyme: Phosphatidylglycerophosphatase and protein-tyrosine phosphatase 1 (Ptpmt1)
8. PG(18:2(9Z,12Z)/22:6(4Z,7Z,10Z,13Z,16Z,19Z)) + CDP-DG(20:4(5Z,8Z,11Z,14Z)/20:4(5Z,8Z,11Z,14Z)) => Cytidine monophosphate + CL(18:2(9Z,12Z)/22:6(4Z,7Z,10Z,13Z,16Z,19Z)/20:4(5Z,8Z,11Z,14Z)/20:4(5Z,8Z,11Z,14Z)); enzyme: Cardiolipin synthase (CMP-forming) (Crls1)

Linked pathways
Glycolysis via Dihydroxyacetone phosphate

References
PMID 22409430